Path2Models BMID000000140210: C5-Branched dibasic acid metabolism
Organism: Streptomyces scabies (strain 87.22)
5 reactions and 18 genes.
The model assigns no subsystems; reactions are grouped by the KEGG pathway of their KEGG reaction, so a group may be only a fragment of its pathway. Arrows are two-way because the pipeline did not curate directions.

- H2O + citraconate(2-) ⇌ D-erythro-3-methylmalate(2-) in the intracellular. R03898 (EC 4.2.1.35), encoded by SCAB_26601 or SCAB_26611.
- NADH(2-) + CO(2) + 2-oxobutanoate ⇌ D-erythro-3-methylmalate(2-) + NAD(+) in the intracellular. (2R,3S)-3-methylmalate:NAD+ oxidoreductase (EC 1.1.1.85, 1.1.1.n5), encoded by SCAB_26951 or SCAB_3581.
- H2O + citraconate(2-) ⇌ D-citramalate(2-) in the intracellular. (R)-2-Methylmalate hydro-lyase (EC 4.2.1.35), encoded by SCAB_26601 or SCAB_26611.
- H(+) + 2 pyruvate ⇌ CO(2) + 2-acetyllactate in the intracellular. pyruvate:pyruvate acetaldehydetransferase (decarboxylating) (EC 2.2.1.6, 4.1.3.18), encoded by SCAB_16591 or SCAB_27071 or SCAB_27081 or SCAB_58111 or SCAB_89071 or MetaCyc_GJ76_2602_MONOMER or MetaCyc_GJ76_2603_MONOMER or MetaCyc_GJ76_2604_MONOMER or MetaCyc_GJ76_5681_MONOMER or MetaCyc_GJ76_8717_MONOMER.
- CoA + itaconate(2-) + ATP ⇌ itaconyl-CoA(5-) + ADP + phosphate in the intracellular. Itaconate:CoA ligase (ADP-forming) (EC 6.2.1.5), encoded by SCAB_16571 or SCAB_16581 or SCAB_35791 or SCAB_35801.